# Cardiolipin Biosynthesis CL(14:0/22:5(4Z,7Z,10Z,13Z,16Z)/14:0/14:0) (SMP0221048)

Organism: Homo sapiens
Category: Metabolite Pathway / Metabolic

## Summary
Cardiolipin (CL) is an important component of the inner mitochondrial membrane where it constitutes about 20% of the total lipid composition. It is essential for the optimal function of numerous enzymes that are involved in mitochondrial energy metabolism (Wikipedia). Cardiolipin biosynthesis occurs mainly in the mitochondria, but there also exists an alternative synthesis route for CDP-diacylglycerol that takes place in the endoplasmic reticulum. This second route may supplement this pathway. All membrane-localized enzymes are coloured dark green in the image. First, dihydroxyacetone phosphate (or glycerone phosphate) from glycolysis is used by the cytosolic enzyme glycerol-3-phosphate dehydrogenase [NAD(+)] to synthesize sn-glycerol 3-phosphate. Second, the mitochondrial outer membrane enzyme glycerol-3-phosphate acyltransferase esterifies an acyl-group to the sn-1 position of sn-glycerol 3-phosphate to form 1-acyl-sn-glycerol 3-phosphate (lysophosphatidic acid or LPA). Third, the enzyme 1-acyl-sn-glycerol-3-phosphate acyltransferase converts LPA into phosphatidic acid (PA or 1,2-diacyl-sn-glycerol 3-phosphate) by esterifying an acyl-group to the sn-2 position of the glycerol backbone. PA is then transferred to the inner mitochondrial membrane to continue cardiolipin synthesis. Fourth, magnesium-dependent phosphatidate cytidylyltransferase catalyzes the conversion of PA into CDP-diacylglycerol. Fifth, CDP-diacylglycerol--glycerol-3-phosphate 3-phosphatidyltransferase synthesizes phosphatidylglycerophosphate (PGP). Sixth, phosphatidylglycerophosphatase and protein-tyrosine phosphatase dephosphorylates PGP to form phosphatidylglycerol (PG). Last, cardiolipin synthase catalyzes the synthesis of cardiolipin by transferring a phosphatidyl group from a second CDP-diacylglycerol to PG. It requires a divalent metal cation cofactor.

## Reactions among these elements
1. Dihydroxyacetone phosphate + NADH => Glycerol 3-phosphate + NAD; catalyst: Glycerol-3-phosphate dehydrogenase [NAD(+)], cytoplasmic (GPD1)
2. CDP-DG(14:0/18:1(9Z)) + Glycerol 3-phosphate => PGP(14:0/18:1(9Z)) + Cytidine monophosphate; catalyst: CDP-diacylglycerol--glycerol-3-phosphate 3-phosphatidyltransferase, mitochondrial
3. Tetradecanoyl-CoA  + Glycerol 3-phosphate => Coenzyme A + LysoPA(14:0/0:0); catalyst: Glycerol-3-phosphate acyltransferase (GPAM), glycerol-3-phosphate acyltransferase
4. LysoPA(14:0/0:0) + Oleoyl-CoA => Coenzyme A + PA(14:0/18:1(9Z)); catalyst: 1-Acyl-sn-glycerol-3-phosphate acyltransferase epsilon

## Proteins
Glycerol-3-phosphate dehydrogenase [NAD(+)], cytoplasmic (GPD1, P21695); 1-Acyl-sn-glycerol-3-phosphate acyltransferase epsilon (AGPAT5, Q9NUQ2); Phosphatidate cytidylyltransferase 2 (CDS2, O95674); CDP-diacylglycerol--glycerol-3-phosphate 3-phosphatidyltransferase, mitochondrial (PGS1, Q32NB8); Phosphatidylglycerophosphatase and protein-tyrosine phosphatase 1 (PTPMT1, Q8WUK0); Cardiolipin synthase (CRLS1, Q9UJA2); Glycerol-3-phosphate acyltransferase

## Genes in the diagram
GPAM

## Metabolites
CDP-DG(14:0/18:1(9Z)); Coenzyme A; Cytidine monophosphate; Cytidine triphosphate; Dihydroxyacetone phosphate; Glycerol 3-phosphate; Hydrogen Ion; LysoPA(14:0/0:0); NAD; NADH; Oleoyl-CoA; PA(14:0/18:1(9Z)); PG(16:0/16:0); PGP(14:0/18:1(9Z)); Phosphate; Pyrophosphate; Tetradecanoyl-CoA ; Water

## References
PMID 16678169, PMID 21173190, PMID 22409430, PMID 18238778, PMID 24549054, PMID 7772607, PMID 14702039, PMID 17974005